Salmonella typhimurium LT2 SEED model (ModelSEED/ProjectNotebooks): Pentose phosphate pathway
Organism: Salmonella enterica subsp. enterica serovar Typhimurium str. LT2
5 reactions and 10 genes.

reaction | equation | compartment | EC | gene rule | PMID
Sedoheptulose-7-phosphate:D-glyceraldehyde-3-phosphate | Glyceraldehyde3-phosphate + Sedoheptulose7-phosphate <-> ribose-5-phosphate + D-Xylulose5-phosphate | cytosol | 2.2.1.1 | (peg.2263 and peg.2264) or peg.2390 or peg.2969 | -
D-Fructose 6-phosphate:D-glyceraldehyde-3-phosphate glycolaldehyde | D-fructose-6-phosphate + Glyceraldehyde3-phosphate <-> D-Xylulose5-phosphate + D-Erythrose4-phosphate | cytosol | 2.2.1.1 | (peg.2263 and peg.2264) or peg.2390 or peg.2969 | -
D-Ribulose-5-phosphate 3-epimerase | D-Ribulose5-phosphate <-> D-Xylulose5-phosphate | cytosol | 5.1.3.1 | peg.3363 or peg.3934 | -
Sedoheptulose-7-phosphate:D-glyceraldehyde-3-phosphate | Glyceraldehyde3-phosphate + Sedoheptulose7-phosphate <-> D-fructose-6-phosphate + D-Erythrose4-phosphate | cytosol | 2.2.1.2 | peg.2389 or peg.3963 or peg.7 | -
beta-D-Glucose-6-phosphate:NADP+ 1-oxoreductase | NADP + beta-D-Glucose 6-phosphate <-> NADPH + H+ + 6-phospho-D-glucono-1-5-lactone | cytosol | 1.1.1.49 | peg.1826 | -

Genes: peg.2263, peg.2264, peg.2390, peg.2969, peg.2389, peg.3963, peg.7, peg.3363, peg.3934, peg.1826